KBase model GCF_000025265.1: Pentose and glucuronate interconversions
Organism: Conexibacter woesei DSM 14684
7 reactions and 8 genes.
The model file names no subsystems; reactions are grouped by the subsystem or pathway that their identifiers have in BiGG, VMH, KEGG or MetaCyc, so a group may be only a fragment of its pathway.

reaction | equation | compartment | EC | gene rule | PMID
D-xylose aldose-ketose-isomerase | Xylose <-> D-Lyxulose | cytosol | 5.3.1.5 | CWOE_RS06330 | -
ATP:D-xylulose 5-phosphotransferase | ATP + D-Lyxulose <-> ADP + H+ + D-Xylulose5-phosphate | cytosol | 2.7.1.17 | CWOE_RS06325 and CWOE_RS14860 | -
UTP:alpha-D-glucose-1-phosphate uridylyltransferase | UTP + Glucose-1-phosphate <-> PPi + UDP-glucose | cytosol | 2.7.7.9 | CWOE_RS23170 | -
2,5-dioxopentanoate:NADP+ 5-oxidoreductase | H2O + NADP + 2,5-Dioxopentanoate -> NADPH + 2-Oxoglutarate + 2 H+ | cytosol | 1.2.1.26, 1.2.1.3 | CWOE_RS13140 | -
ATP:L-xylulose 1-phosphotransferase | ATP + L-Lyxulose <-> ADP + H+ + L-Xylulose 1-phosphate | cytosol | 2.7.1.5 | CWOE_RS24170 | -
L-Arabitol:NADP+ 1-oxidoreductase | NADP + L-Lyxitol <-> NADPH + H+ + L-Arabinose | cytosol | 1.1.1.21 | CWOE_RS00430 | -
D-mannonate hydro-lyase | D-Mannonate -> H2O + 2-keto-3-deoxygluconate | cytosol | 4.2.1.8 | CWOE_RS12495 | -